A KEGG organism pathway
Organism: Escherichia coli O45:K1:H7 S88 (ExPEC) (Prokaryotes > Bacteria > Enterobacteria > Escherichia)
Projected from a reference pathway through KEGG orthologs, so not all of it need apply to this organism.

## Reactions
* 5-Fluoromuconolactone => 2-Maleylacetate. 5-Fluoromuconolactone + H2O <=> 2-Maleylacetate + Hydrofluoric acid (R08120, EC 3.1.1.45). Catalysed by carboxymethylenebutenolidase: ECS88_3382, ysgA (ECS88_4274).
* 4-Fluoromuconolactone => 2-Maleylacetate. 4-Fluoromuconolactone + H2O <=> 2-Maleylacetate + Hydrofluoric acid (R08121, EC 3.1.1.45). Catalysed by carboxymethylenebutenolidase: ECS88_3382, ysgA.

## Compounds on the reference map, across all species
Catechol; 2-Maleylacetate; 2-Chlorobenzoate; 2-Fluorobenzoate; 3-Fluorobenzoate; 4-Chlorobenzoate; 4-Fluorobenzoate; 4-Fluorobenzoyl-CoA; 4-Hydroxybenzoyl-CoA; 3,5-Dibromo-4-hydroxybenzoate; Bromoxynil; 4-Chlorobenzoyl-CoA; 2,4-Dichlorobenzoate; 2,4-Dichlorobenzoyl-CoA; Fluorobenzene; 3,5-Dibromo-4-hydroxybenzamide; 2,6-Dibromophenol; 2,6-Dibromohydroquinone; 2-Bromomaleylacetate; 3-Fluorocatechol; 4-Fluorocatechol; 3-Fluoro-cis,cis-muconate; 2-Fluoro-cis,cis-muconate; 4-Fluoromuconolactone; 5-Fluoromuconolactone; 3-Fluorocyclohexadiene-cis,cis-1,2-diol-1-carboxylate; 5-Fluorocyclohexadiene-cis,cis-1,2-diol-1-carboxylate; 4-Fluorocyclohexadiene-cis,cis-1,2-diol-1-carboxylate; 6-Fluorocyclohexadiene-cis,cis-1,2-diol-1-carboxylate; 2-Fluorocyclohexadiene-cis,cis-1,2-diol-1-carboxylate; 4-Fluorocyclohexadiene-cis,cis-1,2-diol; 1-Fluorocyclohexadiene-cis,cis-1,2-diol

This pathway is Fluorobenzoate degradation - Escherichia coli O45:K1:H7 S88 (ExPEC).
KEGG pathway ecz00364
Class: Metabolism > Xenobiotics biodegradation and metabolism

## Related pathways
* Benzoate degradation
